AGORA2 Escherichia coli KTE177: Others
Organism: Escherichia coli KTE177
6 reactions and 8 genes.

1. Carnityl-CoA dehydratse (CRNCDH), EC 4.2.1.149
   L-Carnitinyl-CoA <-> crotonobetainyl-CoA + Water  (cytosol)
   Genes: WP_000004399.1 or WKU_RS23220
   MetaNetX MNXR20191

2. 2,3-dihydroxybenzoate adenylate synthase (DHBS), EC 2.7.7.58
   2,3-Dihydroxybenzoate + ATP + proton -> (2,3-Dihydroxybenzoyl)adenylate + Diphosphate  (cytosol)
   Genes: WKU_RS20350
   MetaNetX MNXR1543

3. Protein arginine iminohydrolase (PARGIH)
   L-Arginyl-Protein + Water + proton <-> Ammonium + Protein L-citrulline  (cytosol)
   Genes: WKU_RS20935

4. NADPH protein-disulfide oxidoreductase (PRODTHLOX)
   Nicotinamide adenine dinucleotide phosphate + Protein dithiol <-> proton + Nicotinamide adenine dinucleotide phosphate - reduced + Protein disulfide  (cytosol)
   Genes: WKU_RS02215
   MetaNetX MNXR7442

5. triphosphoribosyl-dephospho-CoA synthase (TPRDPCOAS)
   ATP + Dephospho-CoA + proton <-> Adenine + 2-(5-triphosphoribosyl)-3-dephospho-CoA  (cytosol)
   Genes: WP_001295473.1 or WKU_RS10915

6. Peptide-methionine thioredoxin-disulfide S-oxidoreductase (TRDOXOX)
   Water + Peptide-L-methionine + Oxidized thioredoxin <-> Peptide-L-methionine (R)-S-oxide + Reduced thioredoxin  (cytosol)
   Genes: WKU_RS14390
   MetaNetX MNXR85179

Genes: WP_000004399.1, WKU_RS23220, WKU_RS20350, WKU_RS20935, WKU_RS02215, WP_001295473.1, WKU_RS10915, WKU_RS14390